Reactions with no subsystem in an organism or community that the file does not name
Subsystem of SRR9222477.asm1 (Gibbons-Lab/2021_microbiome_course_data), a genome-scale metabolic model of an organism or community that the file does not name. It holds 45 reactions and 32 genes.

1. Aryl alcohol dehydrogenase
   NADH + Phenylacetaldehyde ⇌ NAD+ + Phenylethyl alcohol  (cytosol)
   Genes: k141_117_84

2. Phosphoadenylyl selenate reductase  thioredoxin
   3'-Phosphoadenylylselenate + Reduced thioredoxin → 2 H+ + Adenosine 3',5'-bisphosphate + Selenite + Oxidized thioredoxin  (cytosol)
   Genes: k141_57_43

3. Phosphomethylpyrimidine synthase
   5-amino-1-(5-phospho-D-ribosyl)imidazole + S-Adenosyl-L-methionine → 4-Amino-2-methyl-5-phosphomethylpyrimidine + Carbon monoxide + 5'-Deoxyadenosine + Formate + H+ + L-Methionine  (cytosol)
   Genes: k141_42_102

4. 4-amino-5-hydroxymethyl-2-methylpyrimidine 5-phosphotransferase (ATP)
   4-Amino-2-methyl-5-phosphomethylpyrimidine + ATP → 2-Methyl-4-amino-5-hydroxymethylpyrimidine diphosphate + ADP + H+  (cytosol)

5. Biomass reaction
   0.000223 10-Formyltetrahydrofolate + 0.513689 L-Alanine + 0.000223 S-Adenosyl-L-methionine + 0.295792 L-Arginine + 0.241055 L-Asparagine + 0.241055 L-Aspartate + 54.1248 ATP + 0.005205 Calcium + 0.005205 Chloride + 0.000576 CoA + 0.0001 Co2+ + 0.133508 CTP + 0.000709 Copper + 0.09158 L-Cysteine + 0.026166 DATP + 0.027017 DCTP + 0.027017 DGTP + 0.026166 DTTP + 0.000223 FAD + 0.006715 Fe2+ + 0.007808 Iron (Fe3+) + 0.26316 L-Glutamine + 0.26316 L-Glutamate + 0.612638 Glycine + 0.215096 GTP + 48.6015 H2O + 0.094738 L-Histidine + 0.290529 L-Isoleucine + 0.195193 Potassium + 0.450531 L-Leucine + 0.343161 L-Lysine + 0.153686 L-Methionine + 0.008675 Magnesium + 0.000223 5,10-Methylenetetrahydrofolate + 0.000691 Manganese + 0.0001 Menaquinol 8 + 0.001831 NAD+ + 0.000447 NADP+ + 0.185265 L-Phenylalanine + 0.221055 L-Proline + 0.000223 Pyridoxal 5'-phosphate + 0.000223 Riboflavin C17H20N4O6 + 0.215792 L-Serine + 0.004338 Sulfate + 0.000223 5,6,7,8-Tetrahydrofolate + 0.000223 Thiamine diphosphate + 0.253687 L-Threonine + 0.056843 L-Tryptophan + 0.137896 L-Tyrosine + 0.1 Undecaprenyl-diphospho-N-acetylmuramoyl-(N-acetylglucosamine)-L-ala-D-glu-meso-2,6-diaminopimeloyl-D-ala-D-ala + 0.144104 UTP + 0.423162 L-Valine + 0.000341 Zinc → 53.95 ADP + 53.95 H+ + 53.9457 Phosphate + 0.773903 Diphosphate  (cytosol)

6. Anthranilate synthase (NH3)
   Chorismate + Ammonia → Anthranilate + H2O + Pyruvate  (cytosol)
   Genes: k141_188_17 and k141_188_18

7. Pyruvate acetaldehydetransferase (decarboxylating)
   2 H+ + Pyruvate + Thiamine diphosphate → 2-(alpha-Hydroxyethyl)thiamine diphosphate + CO2  (cytosol)
   Genes: k141_103_94

8. 2-aceto-2-hydroxybutanoate synthase
   2-(alpha-Hydroxyethyl)thiamine diphosphate + 2-Oxobutanoate → (S)-2-Aceto-2-hydroxybutanoate + H+ + Thiamine diphosphate  (cytosol)
   Genes: k141_103_94

9. PDC
   2-(alpha-Hydroxyethyl)thiamine diphosphate ⇌ Acetaldehyde + Thiamine diphosphate  (cytosol)

10. Acetolactate synthase
   2-(alpha-Hydroxyethyl)thiamine diphosphate + Pyruvate → (S)-2-Acetolactate + H+ + Thiamine diphosphate  (cytosol)
   Genes: k141_103_94

11. L-alanine dehydrogenase
   2 H+ + NADH + Ammonia + Pyruvate → L-Alanine + H2O + NAD+  (cytosol)
   Genes: k141_61_244

12. L-aspartate oxidase (deaminating; oxaloacetate)
   L-Aspartate + H2O + O2 → Hydrogen peroxide + H+ + Ammonia + Oxaloacetate  (cytosol)
   Genes: k141_50_151

13. Catalase  periplasm
   2 Hydrogen peroxide → 2 H2O + O2  (periplasm)
   Genes: k141_179_109

14. CTP synthase (NH3)
   ATP + Ammonia + UTP → ADP + CTP + H+ + Phosphate  (cytosol)
   Genes: k141_138_57

15. FGFT
   N2-Formyl-N1-(5-phospho-D-ribosyl)glycinamide + 2 H+ + 5,6,7,8-Tetrahydrofolate → N1-(5-Phospho-D-ribosyl)glycinamide + H2O + 5,10-Methenyltetrahydrofolate  (cytosol)
   Genes: k141_71_105

16. Flavodoxin reductase (NADPH), EC 1.19.1.1
   Flavodoxin (oxidized) - obsolete + H+ + NADPH → Flavodoxin (reduced) - obsolete + NADP+  (cytosol)
   Genes: k141_148_3 or k141_53_23
   KEGG R11485; MetaNetX MNXR99598

17. Fumarate reductase NADH
   Fumarate + H+ + NADH → NAD+ + Succinate  (cytosol)
   Genes: k141_12_84

18. Aldose 1 epimerase
   D-Galactose ⇌ Alpha D galactose  (cytosol)
   Genes: k141_193_72

19. Galactokinase
   Alpha D galactose + ATP → ADP + Alpha-D-Galactose 1-phosphate + H+  (cytosol)
   Genes: k141_193_74

20. Glutamine synthetase
   ATP + L-Glutamate + Ammonia → ADP + L-Glutamine + Phosphate  (cytosol)
   Genes: k141_129_5 or k141_185_21

21. Glutamyl tRNA synthetase
   ATP + L-Glutamate + TRNA (Glu) → AMP + L-Glutamyl-tRNA(Glu) + Diphosphate  (cytosol)
   Genes: k141_93_36

22. Glycine oxidoreductase (NADH)
   Glyoxylate + 2 H+ + NADH + Ammonia → Glycine + H2O + NAD+  (cytosol)
   Genes: k141_61_244

23. Histidinol dehydrogenase
   L-Histidinol + NAD+ → 2 H+ + L-Histidinal + NADH  (cytosol)
   Genes: k141_42_13

24. Histidinal dehydrogenase
   H2O + L-Histidinal + NAD+ → H+ + L-Histidine + NADH  (cytosol)
   Genes: k141_42_13

25. 2C-methyl-D-erythritol 2,4 cyclodiphosphate dehydratase (FRDX)
   2-C-methyl-D-erythritol 2,4-cyclodiphosphate + 2 Reduced ferredoxin + H+ → 2 Oxidized ferredoxin + 1-hydroxy-2-methyl-2-(E)-butenyl 4-diphosphate + H2O  (cytosol)
   Genes: k141_85_62

26. NADH peroxidase, EC 1.11.1.1
   Hydrogen peroxide + H+ + NADH → 2 H2O + NAD+  (cytosol)
   Genes: k141_134_27 or (k141_133_33 and k141_133_34)
   Rhea 18509, 18510; KEGG R00090; MetaNetX MNXR101879

27. NADH oxidase, EC 1.6.3.1, 1.6.3.3
   H+ + NADH + O2 → Hydrogen peroxide + NAD+  (cytosol)
   Genes: k141_134_27
   Rhea 11264, 11265; KEGG R07171; MetaNetX MNXR102010

28. Naphthoate synthase a
   H+ + O-Succinylbenzoyl-CoA → 1,4-Dihydroxy-2-naphthoyl-CoA + H2O  (cytosol)
   Genes: k141_65_50

29. Naphthoate synthase b
   1,4-Dihydroxy-2-naphthoyl-CoA + H2O → CoA + 1,4-Dihydroxy-2-naphthoate + H+  (cytosol)

30. Pyrodoxine-5-phosphate synthase a
   NAD+ + O-Phospho-4-hydroxy-L-threonine → 2-Amino-3-oxo-4-phosphonooxybutyrate + H+ + NADH  (cytosol)
   Genes: k141_61_264

31. Pyrodoxine-5-phosphate synthase b
   2-Amino-3-oxo-4-phosphonooxybutyrate + H+ → 3-Amino-2-oxopropyl phosphate + CO2  (cytosol)

32. Pyrodoxine-5-phosphate synthase c
   3-Amino-2-oxopropyl phosphate + 1-deoxy-D-xylulose 5-phosphate ⇌ 2 H2O + H+ + Pyridoxine 5'-phosphate + Phosphate  (cytosol)
   Genes: k141_43_24

33. Prenyl transferase
   Farnesyl diphosphate + 4 Isopentenyl diphosphate → All-trans-Heptaprenyl diphosphate + 4 Diphosphate  (cytosol)
   Genes: k141_50_54

34. L-threonine deaminase
   L-Threonine → 2-Oxobutanoate + H+ + Ammonia  (cytosol)
   Genes: k141_12_54

35. Tryptophan synthase
   C'-(3-Indolyl)-glycerol 3-phosphate → Glyceraldehyde 3-phosphate + Indole  (cytosol)
   Genes: k141_188_13 and k141_188_19

36. Tryptophan synthase
   Indole + L-Serine ⇌ H2O + L-Tryptophan  (cytosol)
   Genes: k141_188_13 and k141_188_19

37. Aromatic amino acid aminotransferase phenylalanine
   Indolepyruvate + L-Phenylalanine ⇌ Phenylpyruvate + L-Tryptophan  (cytosol)
   Genes: k141_57_36

38. Aromatic amino acid aminotransferase phenylalanine
   4-Methyl-2-oxopentanoate + L-Phenylalanine ⇌ L-Leucine + Phenylpyruvate  (cytosol)
   Genes: k141_57_36

39. Aromatic amino acid aminotransferase tryptophan
   4-Methyl-2-oxopentanoate + L-Tryptophan ⇌ Indolepyruvate + L-Leucine  (cytosol)
   Genes: k141_57_36

40. Aromatic amino acid aminotransferase tryptophan
   (S)-3-Methyl-2-oxopentanoate + L-Tryptophan ⇌ L-Isoleucine + Indolepyruvate  (cytosol)
   Genes: k141_57_36

41. Aromatic amino acid aminotransferase phenylalanine
   (S)-3-Methyl-2-oxopentanoate + L-Phenylalanine ⇌ L-Isoleucine + Phenylpyruvate  (cytosol)
   Genes: k141_57_36

42. Aromatic amino acid aminotransferase tyrosine
   (S)-3-Methyl-2-oxopentanoate + L-Tyrosine ⇌ 3-(4-Hydroxyphenyl)pyruvate + L-Isoleucine  (cytosol)
   Genes: k141_57_36

43. Aromatic amino acid aminotransferase tyrosine
   4-Methyl-2-oxopentanoate + L-Tyrosine ⇌ 3-(4-Hydroxyphenyl)pyruvate + L-Leucine  (cytosol)
   Genes: k141_57_36

44. Aromatic amino acid aminotransferase tyrosine
   Phenylpyruvate + L-Tyrosine ⇌ 3-(4-Hydroxyphenyl)pyruvate + L-Phenylalanine  (cytosol)
   Genes: k141_57_36

45. Aromatic amino acid aminotransferase tyrosine
   Indolepyruvate + L-Tyrosine ⇌ 3-(4-Hydroxyphenyl)pyruvate + L-Tryptophan  (cytosol)
   Genes: k141_57_36

Genes: k141_117_84, k141_103_94, k141_57_43, k141_42_102, k141_61_244, k141_188_17, k141_188_18, k141_50_151, k141_179_109, k141_138_57, k141_71_105, k141_148_3, k141_53_23, k141_12_84, k141_193_74, k141_193_72, k141_129_5, k141_185_21, k141_93_36, k141_42_13, k141_85_62, k141_134_27, k141_133_33, k141_133_34, k141_65_50, k141_61_264, k141_43_24, k141_50_54, k141_12_54, k141_188_13, k141_188_19, k141_57_36